pl2_transposed_filled_constrained (YahyaFarooqi/AntiGEM): Cofactor and Prosthetic Group Biosynthesis
Organism: Bacillus subtilis subsp. subtilis str. 168
24 reactions and 24 genes.
The model file names no subsystems; reactions are grouped by the subsystem or pathway that their identifiers have in BiGG, VMH, KEGG or MetaCyc, so a group may be only a fragment of its pathway.

1. 4-amino-4-deoxychorismate synthase, EC 2.6.1.85
   Chorismate + L-Glutamine → 4-amino-4-deoxychorismate + L-Glutamate  (cytosol)
   Genes: pabB and pabA
   Rhea 11672, 11675; KEGG R01716; MetaNetX MNXR95440

2. 4-aminobenzoate synthase, EC 4.1.3.38
   4-amino-4-deoxychorismate → 4-Aminobenzoate + H+ + Pyruvate  (cytosol)
   Genes: pabC
   Rhea 16201, 16203; KEGG R05553; MetaNetX MNXR95436

3. 1-deoxy-D-xylulose 5-phosphate synthase, EC 2.2.1.7
   Glyceraldehyde 3-phosphate + H+ + Pyruvate → CO2 + 1-deoxy-D-xylulose 5-phosphate  (cytosol)
   Genes: dxs
   Rhea 12605, 12607; KEGG R05636; MetaNetX MNXR97831

4. 1-deoxy-D-xylulose reductoisomerase, EC 1.1.1.267
   1-deoxy-D-xylulose 5-phosphate + H+ + NADPH → 2-C-methyl-D-erythritol 4-phosphate + NADP+  (cytosol)
   Genes: dxr
   Rhea 13720, 13717; KEGG R05688; MetaNetX MNXR97830

5. 2-C-methyl-D-erythritol 4-phosphate cytidylyltransferase, EC 2.7.7.60
   2-C-methyl-D-erythritol 4-phosphate + CTP + H+ → 4-(cytidine 5'-diphospho)-2-C-methyl-D-erythritol + Diphosphate  (cytosol)
   Genes: ispD
   Rhea 13430, 13429; KEGG R05633; MetaNetX MNXR96807

6. 4-(cytidine 5'-diphospho)-2-C-methyl-D-erythritol kinase, EC 2.7.1.148
   4-(cytidine 5'-diphospho)-2-C-methyl-D-erythritol + ATP → 2-phospho-4-(cytidine 5'-diphospho)-2-C-methyl-D-erythritol + ADP + H+  (cytosol)
   Genes: ispE
   Rhea 18437, 18440; KEGG R05634; MetaNetX MNXR96558

7. 2-C-methyl-D-erythritol 2,4-cyclodiphosphate synthase, EC 4.6.1.12
   2-phospho-4-(cytidine 5'-diphospho)-2-C-methyl-D-erythritol → 2-C-methyl-D-erythritol 2,4-cyclodiphosphate + CMP  (cytosol)
   Genes: ispF
   Rhea 23864, 23867; KEGG R05637; MetaNetX MNXR101424

8. 2C-methyl-D-erythritol 2,4 cyclodiphosphate dehydratase
   2-C-methyl-D-erythritol 2,4-cyclodiphosphate + NADH → 1-hydroxy-2-methyl-2-(E)-butenyl 4-diphosphate + H2O + NAD+  (cytosol)
   Genes: ispG
   MetaNetX MNXR101448

9. 1-hydroxy-2-methyl-2-(E)-butenyl 4-diphosphate reductase (dmpp), EC 1.17.1.2
   1-hydroxy-2-methyl-2-(E)-butenyl 4-diphosphate + H+ + NADH → Dimethylallyl diphosphate + H2O + NAD+  (cytosol)
   Genes: ispH
   MetaNetX MNXR97524

10. Dimethylallyltranstransferase, EC 2.5.1.1
   Dimethylallyl diphosphate + Isopentenyl diphosphate → Geranyl diphosphate + Diphosphate  (cytosol)
   Genes: ispA
   Rhea 22410, 22409; KEGG R01658; MetaNetX MNXR97512

11. Geranyltranstransferase, EC 2.5.1.10
   Geranyl diphosphate + Isopentenyl diphosphate → Farnesyl diphosphate + Diphosphate  (cytosol)
   Genes: ispA
   Rhea 19361, 19364; KEGG R02003; MetaNetX MNXR99634

12. 1-hydroxy-2-methyl-2-(E)-butenyl 4-diphosphate reductase (ipdp), EC 1.17.1.2
   1-hydroxy-2-methyl-2-(E)-butenyl 4-diphosphate + H+ + NADH → H2O + Isopentenyl diphosphate + NAD+  (cytosol)
   Genes: ispH
   MetaNetX MNXR100874

13. Dihydrofolate synthase, EC 6.3.2.12, 6.3.2.17
   ATP + Dihydropteroate + L-Glutamate → ADP + 7,8-Dihydrofolate + H+ + Phosphate  (cytosol)
   Genes: folC
   Rhea 23585, 23587; KEGG R02237; MetaNetX MNXR140043

14. Dihydrofolate reductase, EC 1.5.1.3
   7,8-Dihydrofolate + H+ + NADPH ⇌ NADP+ + 5,6,7,8-Tetrahydrofolate  (cytosol)
   Genes: dfrA
   Rhea 15010, 15009; KEGG R00939; MetaNetX MNXR97401

15. L-aspartate oxidase, EC 1.4.3.16
   L-Aspartate + O2 → Hydrogen peroxide + H+ + Iminoaspartate  (cytosol)
   Genes: nadB
   Rhea 25879, 25878; KEGG R00481; MetaNetX MNXR96094

16. Quinolinate synthase, EC 2.5.1.72
   Dihydroxyacetone phosphate + Iminoaspartate → 2 H2O + Phosphate + Quinolinate  (cytosol)
   Genes: nadA
   Rhea 25889, 25891; KEGG R04292; MetaNetX MNXR103400

17. Nicotinate-nucleotide diphosphorylase (carboxylating), EC 2.4.2.19
   2 H+ + 5-Phospho-alpha-D-ribose 1-diphosphate + Quinolinate → CO2 + Nicotinate D-ribonucleotide + Diphosphate  (cytosol)
   Genes: nadC
   Rhea 12735, 12733; KEGG R03348; MetaNetX MNXR101980

18. GTP cyclohydrolase I, EC 3.5.4.16
   GTP + H2O → 2-Amino-4-hydroxy-6-(erythro-1,2,3-trihydroxypropyl)dihydropteridine triphosphate + Formate + H+  (cytosol)
   Genes: folEA
   Rhea 17476, 17473; KEGG R00424; MetaNetX MNXR100453

19. NAD kinase, EC 2.7.1.23
   ATP + NAD+ → ADP + H+ + NADP+  (cytosol)
   Genes: ppnKA
   Rhea 18631, 18632; KEGG R00104; MetaNetX MNXR101882

20. NAD synthase (nh3), EC 6.3.5.1, 6.3.1.5
   ATP + Deamino-NAD+ + Ammonium → AMP + H+ + NAD+ + Diphosphate  (cytosol)
   Genes: nadE
   Rhea 21188, 21190; KEGG R00189; MetaNetX MNXR101897

21. O-succinylbenzoate-CoA synthase, EC 4.2.1.113
   2-Succinyl-6-hydroxy-2,4-cyclohexadiene-1-carboxylate → H2O + O-Succinylbenzoate  (cytosol)
   Genes: menC
   Rhea 10196, 10199; KEGG R04031; MetaNetX MNXR108605

22. O-succinylbenzoate-CoA ligase, EC 6.2.1.26
   ATP + CoA + O-Succinylbenzoate → AMP + Diphosphate + O-Succinylbenzoyl-CoA  (cytosol)
   Genes: menE
   Rhea 17012, 17011; KEGG R04030; MetaNetX MNXR104612

23. Naphthoate synthase, EC 4.1.3.36
   O-Succinylbenzoyl-CoA → CoA + 1,4-Dihydroxy-2-naphthoate  (cytosol)
   Genes: menB
   Rhea 15526, 15528; KEGG R04150; MetaNetX MNXR102012

24. Isochorismate synthase, EC 5.4.4.2
   Chorismate ⇌ Isochorismate  (cytosol)
   Genes: menF or dhbC
   Rhea 18986, 18985; KEGG R01717; MetaNetX MNXR100784